Ascorbate and aldarate metabolism in Escherichia coli MP021561 3
Subsystem of AGORA2 Escherichia coli MP021561 3, a genome-scale metabolic model of Escherichia coli MP021561 3, version 2.01. It holds 8 reactions and 13 genes.

- 2-Dehydro-3-deoxy-L-pentonate -> 2,5-Dioxopentanoate + H2O in the cytosol. 2-Dehydro-3-deoxy-L-arabinonate hydro-lyase (EC 4.2.1.43), encoded by WP_001419730.1 or ECMP0215613_RS00220 or WP_001421583.1 or ECMP0215613_RS13740. MetaNetX MNXR7131.
- L-ascorbate-6-phosphate + H2O -> 3-keto-L-gulonate-6-phosphate + H+ in the cytosol. L-ascorbate 6-phosphate lactonase (EC 3.1.1.-), encoded by ECMP0215613_RS25710. MetaNetX MNXR68413.
- D-Galactarate -> 5-Dehydro-4-deoxy-D-glucarate + H2O in the cytosol. galactarate dehydratase (EC 4.2.1.42), encoded by ECMP0215613_RS19905 or (WP_001226604.1 or ECMP0215613_RS23615). MetaNetX MNXR2498.
- 5-Dehydro-4-deoxy-D-glucarate -> 2-Hydroxy-3-oxopropanoate + Pyruvate in the cytosol. 5-dehydro-4-deoxyglucarate aldolase (EC 4.1.2.20), encoded by ECMP0215613_RS19895. MetaNetX MNXR2674.
- 2-Hydroxy-3-oxopropanoate + Pyruvate <-> 2-Dehydro-3-deoxy-D-glucarate in the cytosol. 2-dehydro-3-deoxyglucarate aldolase (EC 4.1.2.20), encoded by ECMP0215613_RS19895. MetaNetX MNXR6097.
- D-glucarate(2-) -> 5-Dehydro-4-deoxy-D-glucarate + H2O in the cytosol. glucarate dehydratase (EC 4.2.1.40), encoded by WP_000211813.1 or ECMP0215613_RS17440 or WP_000098271.1. MetaNetX MNXR2675.
- D-glucarate(2-) -> 2-Dehydro-3-deoxy-D-glucarate + H2O in the cytosol. D-glucarate hydro-lyase (EC 4.2.1.40), encoded by ECMP0215613_RS17440 or WP_000098271.1 or WP_000211813.1. MetaNetX MNXR17798.
- L-gulono-1,4-lactone + H2O <-> L-gulonate + H+ in the cytosol. L-Gulono-1,4-lactone lactonohydrolase, encoded by WP_000635545.1.